Reactions with no subsystem in Salmonella enterica subsp enterica serovar Agona str 36 H 00
Subsystem of AGORA2 Salmonella enterica subsp enterica serovar Agona str 36 H 00, a genome-scale metabolic model of Salmonella enterica subsp enterica serovar Agona str 36 H 00, version 2.01. It holds 32 reactions and 21 genes.

- ADP [cytosol] + 4 H+ [periplasm] + phosphate [cytosol] -> ATP [cytosol] + H2O [cytosol] + 3 H+ [cytosol]. ATP synthase (four protons for one ATP), periplasmatic, no gene assigned.
- 2 H+ [cytosol] + 0.5 O2 [cytosol] + Ubiquinol-8 [cytosol] -> H2O [cytosol] + 2 H+ [periplasm] + Ubiquinone-8 [cytosol]. cytochrome oxidase bd (ubiquinol-8: 2 protons), periplasmatic, no gene assigned.
- Formate [cytosol] + 3 H+ [cytosol] + Ubiquinone-8 [cytosol] -> CO2 [cytosol] + 2 H+ [periplasm] + Ubiquinol-8 [cytosol]. formate dehydrogenase (quinone-8: 2 protons), periplasmatic, no gene assigned.
- 2 Fe2+ + H+ + NAD+ <-> 2 Fe3+ + NADH in the cytosol. Fe2 NAD oxidoreductase, encoded by SA36_RS13625.
- 0.0079397 10-Formyltetrahydrofolate + 0.0079397 2-Demethylmenaquinone 8 + 0.0079397 5-Methyltetrahydrofolate + 0.0079397 acyl carrier protein + 0.0018061 Peptidoglycan polymer (n subunits) + 0.0079397 Adenosylcobalamin + 0.26756 L-alanine + 0.0079397 S-Adenosyl-L-methionine + 0.1934 L-arginine + 0.14833 L-asparagine + 0.14833 L-aspartate + 41.2914 ATP + 0.0079397 calcium(2+) + 0.0079397 Chloride + 0.0085871 cardiolipin (tetraoctadecanoyl, n-C18:0) + 0.0085871 cardiolipin (14-methyl-hexadecanoyl, anteiso-C17) + 0.0085871 cardiolipin (15-methyl-hexadecanoyl, iso-C17) + 0.0079397 CoA + 0.0079397 Co2+ + 0.025039 core oligosaccharide lipid A + 0.026124 CTP + 0.0079397 Cu2+ + 0.056954 L-cysteine + 0.012872 dATP + 0.014001 dCTP + 0.014001 dGTP + DNA replication + 0.02504 dTDP-L-rhamnose + 0.012872 dTTP + 0.0079397 FAD + 0.0079397 Fe2+ + 0.0079397 Fe3+ + 0.261 L-glutamine + 0.261 L-glutamate + 0.40933 Glycine + 0.0079397 Reduced glutathione + 0.042403 GTP + 41.257 H+ + 0.081948 L-histidine + 0.27043 L-isoleucine + 0.0079397 potassium + 0.02504 KDO(2)-lipid IV(A) with laurate + 0.34746 L-leucine + 0.3237 L-lysine + 0.1135 L-methionine + 0.0079397 magnesium + 0.0079397 Mn2+ + 0.0079397 Menaquinone 8 + 0.0079397 NAD+ + 0.0079397 NADP+ + 0.0085871 phosphatidylethanolamine (dioctadecanoyl, n-C18:0) + 0.0085871 Phosphatidylethanolamine (14-methyl-hexadecanoyl, anteiso-C17) + 0.0085871 Phosphatidylethanolamine (15-methyl-hexadecanoyl, iso-C17) + 0.0085871 Phosphatidylglycerol (dioctadecanoyl, n-C18:0) + 0.0085871 Phosphatidylglycerol (14-methyl-hexadecanoyl, anteiso-C17) + 0.0085871 Phosphatidylglycerol (15-methyl-hexadecanoyl, iso-C17) + 0.17619 L-phenylalanine + 0.0079397 Protoheme + 0.16103 L-proline + Protein biosynthesis + 0.0079397 Putrescine + 0.0079397 Pyridoxal 5-phosphate + 0.0079397 Ubiquinone-8 + 0.0079397 Riboflavin + RNA transcription + 0.21675 L-serine + 0.0079397 Siroheme + 0.0079397 sulfate + 0.0079397 Spermidine + 0.0079397 5,6,7,8-Tetrahydrofolate + 0.0079397 Thiamine diphosphate + 0.18684 L-threonine + 0.054496 L-tryptophan + 0.11104 L-tyrosine + 0.0018061 Undecaprenyl diphosphate + 0.028225 UTP + 0.30772 L-valine + 0.0079397 Zinc -> 0.0072242 Peptidoglycan polymer (n-1 subunits) + 41.257 ADP + 0.0079397 apoprotein + Produced biomass + 0.0079397 Cobinamide + 0.0079397 5,6-Dimethylbenzimidazole + 45.354 H2O + 41.2491 phosphate + 0.18489 Diphosphate in the cytosol. bio1, no gene assigned.
- H+ + NADH + Riboflavin -> NAD+ + Reduced riboflavin in the cytosol. flavin reductase (NAD) (EC 1.5.1.36, 1.5.1.41), encoded by SA36_RS10735.
- Reduced ferredoxin + NADP+ -> Oxidized ferredoxin + H+ + NADPH in the cytosol. frdo (EC 1.18.1.2), encoded by SA36_RS25315 or WP_000796301.1.
- Hydrogen [cytosol] + 2 H+ [cytosol] + Ubiquinone-8 [cytosol] -> 2 H+ [periplasm] + Ubiquinol-8 [cytosol]. hydrogenase (ubiquinone-8: 2 protons), periplasmatic, no gene assigned.
- H+ + NADH + Ubiquinone-8 -> NAD+ + Ubiquinol-8 in the cytosol. NADH dehydrogenase (ubiquinone-8 ) (EC 1.6.5.3), encoded by WP_000211053.1 or SA36_RS22175.
- 4.5 H+ [cytosol] + NADH [cytosol] + Ubiquinone-8 [cytosol] -> 3.5 H+ [periplasm] + NAD+ [cytosol] + Ubiquinol-8 [cytosol]. NADH dehydrogenase (ubiquinone-8 & 3.5 protons), periplasmatic, no gene assigned.
- 2 H+ [cytosol] + Nitrate [cytosol] + Ubiquinol-8 [cytosol] -> H2O [cytosol] + 2 H+ [periplasm] + Nitrite [cytosol] + Ubiquinone-8 [cytosol]. Nitrate reductase (Ubiquinol-8), periplasmatic, no gene assigned.
- 6 Ferricytochrome c + 2 H2O + Ammonium <-> 6 Ferrocytochrome C + 8 H+ + Nitrite in the cytosol. Cytochrome c nitrite reductase (EC 1.7.2.2), encoded by SA36_RS19145.
- Nitrate [periplasm] + Ubiquinol-8 [cytosol] -> H2O [periplasm] + Nitrite [periplasm] + Ubiquinone-8 [cytosol]. Respiratory nitrate reductase, periplasmic (Ubiquinol), periplasmatic, no gene assigned.
- 2 H+ [periplasm] + 3 Menaquinol 8 [cytosol] + Nitrite [periplasm] -> 2 H2O [periplasm] + 3 Menaquinone 8 [cytosol] + Ammonium [periplasm]. Ammonia-forming cytochrome c nitrite reductase, periplasmic (Menaquinol), periplasmatic, no gene assigned.
- Hydrogen [cytosol] + 2 H+ [cytosol] + Menaquinone 8 [cytosol] -> 2 H+ [periplasm] + Menaquinol 8 [cytosol]. Hydrogenase (menaquinone8: 2 protons), periplasmatic, no gene assigned.
- 4 H+ [cytosol] + Menaquinol 8 [cytosol] + 0.5 O2 [cytosol] -> H2O [cytosol] + 4 H+ [periplasm] + Menaquinone 8 [cytosol]. Cytochrome oxidase, proton pump (Menaquinol), periplasmatic, no gene assigned.
- H+ + Menaquinone 8 + NADH -> Menaquinol 8 + NAD+ in the cytosol. NADH dehydrogenase (menaquinone-8 & 0 protons) (EC 1.6.5.3), encoded by SA36_RS22175 or WP_000211053.1.
- 2 H+ [cytosol] + Menaquinol 8 [cytosol] + 0.5 O2 [cytosol] -> H2O [cytosol] + 2 H+ [periplasm] + Menaquinone 8 [cytosol]. cytochrome oxidase bd (menaquinol-8: 2 protons), periplasmatic, no gene assigned.
- Dimethyl sulfoxide + Menaquinol 8 -> Dimethyl sulfide + H2O + Menaquinone 8 in the cytosol. Dimethyl sulfoxide reductase (Menaquinol 8) (EC 1.8.5.3), encoded by (SA36_RS20665 or SA36_RS06160 or SA36_RS16945) and (SA36_RS21095 or SA36_RS20675 or SA36_RS16955) and (SA36_RS20670 or SA36_RS16950).
- Dimethyl sulfoxide [periplasm] + Menaquinol 8 [cytosol] -> Dimethyl sulfide [periplasm] + H2O [periplasm] + Menaquinone 8 [cytosol]. Dimethyl sulfoxide reductase (Menaquinol), periplasmatic, no gene assigned.
- 2 H+ [cytosol] + Menaquinol 8 [cytosol] + Nitrate [cytosol] -> H2O [cytosol] + 2 H+ [periplasm] + Menaquinone 8 [cytosol] + Nitrite [cytosol]. Nitrate reductase (Menaquinol-8), periplasmatic, no gene assigned.
- Menaquinol 8 [cytosol] + Nitrate [periplasm] -> H2O [periplasm] + Menaquinone 8 [cytosol] + Nitrite [periplasm]. Respiratory nitrate reductase, periplasmic (Menaquinol), periplasmatic, no gene assigned.
- 2 H+ [periplasm] + Nitrite [periplasm] + 3 Ubiquinol-8 [cytosol] -> 2 H2O [periplasm] + Ammonium [periplasm] + 3 Ubiquinone-8 [cytosol]. Ammonia-forming cytochrome c nitrite reductase, periplasmic (Ubiquinol), periplasmatic, no gene assigned.
- H+ + Menaquinol 8 + Trimethylamine N-oxide -> H2O + Menaquinone 8 + trimethylamine in the cytosol. Trimethylamine N-oxide reductase (menaquinol 8) (EC 1.6.6.9), encoded by (SA36_RS20665 or SA36_RS16945 or SA36_RS06160) and (SA36_RS20670 or SA36_RS16950) and (SA36_RS16955 or SA36_RS21095 or SA36_RS20675).
- H+ [periplasm] + Menaquinol 8 [cytosol] + Trimethylamine N-oxide [periplasm] -> H2O [periplasm] + Menaquinone 8 [cytosol] + trimethylamine [periplasm]. Trimethylamine N-oxide reductase menaquinol 8 (extracellular) irreversible, periplasmatic, no gene assigned.
- 2-Demethylmenaquinol 8 [cytosol] + H+ [periplasm] + Trimethylamine N-oxide [periplasm] <-> 2-Demethylmenaquinone 8 [cytosol] + H2O [periplasm] + trimethylamine [periplasm]. Trimethylamine N-oxide reductase demethylmenaquinol 8 (extracellular), periplasmatic, no gene assigned.
- 2-Demethylmenaquinone 8 + Hydrogen -> 2-Demethylmenaquinol 8 in the cytosol. Hydrogenase (Demethylmenaquinone-8: 2 protons) (EC 1.12.99.6), encoded by (SA36_RS17340 or SA36_RS09895) and (SA36_RS09880 or SA36_RS18580 or SA36_RS17335).
- 2-Demethylmenaquinol 8 + Dimethyl sulfoxide -> 2-Demethylmenaquinone 8 + Dimethyl sulfide + H2O in the cytosol. Dimethyl sulfoxide reductase (Demethylmenaquinol 8) (EC 1.8.5.3), encoded by (SA36_RS16950 or SA36_RS20670) and (SA36_RS16955 or SA36_RS21095 or SA36_RS20675) and (SA36_RS20665 or SA36_RS16945 or SA36_RS06160).
- 2-Demethylmenaquinone 8 + H+ + NADH -> 2-Demethylmenaquinol 8 + NAD+ in the cytosol. NADH dehydrogenase (demethylmenaquinone-8 & 0 protons) (EC 1.6.5.3), encoded by WP_000211053.1 or SA36_RS22175.
- 2-Demethylmenaquinol 8 [cytosol] + Dimethyl sulfoxide [periplasm] -> 2-Demethylmenaquinone 8 [cytosol] + Dimethyl sulfide [periplasm] + H2O [periplasm]. Dimethyl sulfoxide reductase (2-demethylmenaquinone), periplasmatic, no gene assigned.
- 2-Demethylmenaquinol 8 + H+ + Trimethylamine N-oxide -> 2-Demethylmenaquinone 8 + H2O + trimethylamine in the cytosol. Trimethylamine N-oxide reductase (demethylmenaquinol 8) (EC 1.6.6.9), encoded by (SA36_RS20670 or SA36_RS16950) and (SA36_RS16955 or SA36_RS20675 or SA36_RS21095) and (SA36_RS16945 or SA36_RS06160 or SA36_RS20665).
- Glycerol 3-phosphate + Chinone <-> Dihydroxyacetone phosphate + Hydroquinone in the cytosol. sn-glycerol 3-phosphate:quinone oxidoreductase, encoded by WP_000448178.1.

Genes: SA36_RS20665, SA36_RS06160, SA36_RS16945, SA36_RS21095, SA36_RS20675, SA36_RS16955, SA36_RS20670, SA36_RS16950, SA36_RS13625, SA36_RS10735, SA36_RS25315, WP_000796301.1, SA36_RS17340, SA36_RS09895, SA36_RS09880, SA36_RS18580, SA36_RS17335, SA36_RS22175, WP_000211053.1, SA36_RS19145, WP_000448178.1